One subsystem of Model Exported from COBRA Toolbox (hongzhonglu/yeast_GEM_multi_omics_analysis), a genome-scale metabolic model of Saccharomyces cerevisiae S288C: 21 reactions and 22 genes.

1. alcohol acyltransferase (hexanoyl-CoA)
   ethanol + hexanoyl-CoA <-> CoA + ethyl hexanoate  (cytoplasm)
   Genes: EHT1 or EEB1
   Note: added for FA ester pathways (PR #190)

2. alcohol acyltransferase (octanoyl-CoA)
   ethanol + octanoyl-CoA <-> CoA + ethyl octanoate  (cytoplasm)
   Genes: EHT1 or EEB1
   Note: added for FA ester pathways (PR #190)

3. alcohol acyltransferase (butyryl-CoA)
   ethanol + butanoyl-CoA <-> CoA + ethyl butanoate  (cytoplasm)
   Genes: EHT1 or EEB1
   Note: added for FA ester pathways (PR #190)

4. alcohol acyltransferase (decanoyl-CoA)
   ethanol + decanoyl-CoA <-> CoA + ethyl decanoate  (cytoplasm)
   Genes: EHT1 or EEB1
   Note: added for FA ester pathways (PR #190)

5. pyruvate decarboxylase (aldedyde-forming)
   2-oxobutanoate + H+ -> CO2 + propanal  (cytoplasm)
   Genes: PDC6 or PDC1 or PDC5
   Note: added for FA ester pathways (PR #190)

6. aldehyde dehydrogenase (1-propanol, NAD)
   H+ + NADH + propanal -> NAD + propanol  (cytoplasm)
   Genes: ADH5 or SFA1 or ADH1
   Note: added for FA ester pathways (PR #190)

7. aldehyde dehydrogenase (1-propanol, NADP)
   H+ + NADPH + propanal -> NADP(+) + propanol  (cytoplasm)
   Genes: ADH7 or YPR1 or ADH6
   Note: added for FA ester pathways (PR #190)

8. aldehyde dehydrogenase
   H2O + NAD + propanal <-> H+ + NADH + propionate  (cytoplasm)
   Genes: ALD2 or ALD3 or ALD4
   Note: added for FA ester pathways (PR #190)

9. aldehyde dehydrogenase (1-propanol, NAD)
   H+ + NADH + propanal -> NAD + propanol  (cytoplasm)
   Genes: ADH4 or ADH3
   Note: added for FA ester pathways (PR #190)

10. 2-oxo acid decarboxylase
   4-methylthio-2-oxobutanoate + H+ <-> CO2 + methional  (cytoplasm)
   Genes: ARO9
   Note: added for FA ester pathways (PR #190)

11. aldehyde dehydrogenase (methionol, NAD)
   H+ + NADH + methional -> NAD + methionol  (cytoplasm)
   Genes: ADH5 or SFA1 or ADH1
   Note: added for FA ester pathways (PR #190)

12. aldehyde dehydrogenase (methionol, NADP)
   H+ + NADPH + methional -> NADP(+) + methionol  (cytoplasm)
   Genes: ADH7 or YPR1 or ADH6
   Note: added for FA ester pathways (PR #190)

13. aldehyde dehydrogenase (methionol, NAD)
   H+ + NADH + methional -> NAD + methionol  (cytoplasm)
   Genes: ADH4 or ADH3
   Note: added for FA ester pathways (PR #190)

14. pyruvate decarboxylase (hydroxy-phenyl)
   3-(4-hydroxyphenyl)pyruvate + H+ -> CO2 + (4-hydroxyphenyl)acetaldehyde  (cytoplasm)
   Genes: PDC6 or PDC1 or PDC5
   Note: added for FA ester pathways (PR #190)

15. aldehyde dehydrogenase (tyrosol, NAD)
   H+ + NADH + (4-hydroxyphenyl)acetaldehyde -> NAD + tyrosol  (cytoplasm)
   Genes: ADH5 or SFA1 or ADH1
   Note: added for FA ester pathways (PR #190)

16. aldehyde dehydrogenase (tyrosol, NADP)
   H+ + NADPH + (4-hydroxyphenyl)acetaldehyde -> NADP(+) + tyrosol  (cytoplasm)
   Genes: ADH7 or YPR1 or ADH6
   Note: added for FA ester pathways (PR #190)

17. aldehyde dehydrogenase (tyrosol, NAD)
   H+ + NADH + (4-hydroxyphenyl)acetaldehyde -> NAD + tyrosol  (cytoplasm)
   Genes: ADH4 or ADH3
   Note: added for FA ester pathways (PR #190)

18. short-chain-fatty-acid-CoA ligase (propionate)
   ATP + CoA + propionate <-> AMP + diphosphate + propionyl-CoA  (cytoplasm)
   Genes: FAA1 or FAA2 or FAA3 or FAA4
   Note: added for FA ester pathways (PR #190)

19. alcohol acyltransferase (propionyl-CoA)
   ethanol + propionyl-CoA <-> CoA + ethyl propionate  (cytoplasm)
   Genes: EHT1 or EEB1
   Note: added for FA ester pathways (PR #190)

20. isobutyraldehyde dehydrogenase, c
   H2O + isobutyraldehyde + NAD <-> 2 H+ + NADH + isobutyrate  (cytoplasm)
   Genes: ALD4 or ALD6
   Note: Volatile esters and polyphosphate curation (PR #337)

21. 2-methylbutanal dehydrogenase, c
   2-methylbutanal + H2O + NAD <-> 2 H+ + NADH + 2-methylbutyrate  (cytoplasm)
   Genes: ALD4 or ALD6
   Note: Volatile esters and polyphosphate curation (PR #337)

Genes: EHT1, EEB1, PDC6, PDC1, PDC5, ADH5, SFA1, ADH1, ADH4, ADH3, ADH7, YPR1, ADH6, ARO9, ALD2, ALD3, ALD4, FAA1, FAA2, FAA3, FAA4, ALD6

Subsystem: Fatty acid ester pathway